Exchange and demand reactions in Bacteroides salyersiae (metagenomic species pangenome msp_0037)
Subsystem of Gut microbiome atlas model msp_0037, a genome-scale metabolic model of Bacteroides salyersiae (metagenomic species pangenome msp_0037). It holds 147 reactions.

Boundary reactions, boundary, both ways: Cl-; Cu2+; Mg; Ca2+; H2O; H2; Fe2+; fe3; L-Alanine; L-Asparagine; L-Aspartate; L-Cysteine; L-Glutamate; L-Glutamine; L-Histidine; L-Isoleucine; L-Lysine; L-Methionine; L-Phenylalanine; L-Threonine; L-Tryptophan; L-Tyrosine; L-Valine; Glycine; L-Proline; Mn2+; Co2+; Folate; H+; Zn2+; L-Serine.
Boundary reactions, boundary, enters the system: Sulfate; Phosphate; D-Glucose; Adenosine; AMP; Deoxyadenosine; Deoxycytidine; D-Ribose; Heme; HYXN; Inosine; LACT; L-Arabinose; Maltose; Niacin; Pyridoxal; Riboflavin; Sucrose; Thymidine; Thyminose; Uracil; Uridine; D-Arabinose; Nitrate; PAN; D-Fructose; D-Mannose; L-Rhamnose; beta D-Galactose; Starch; Melibiose.
Boundary reactions, boundary, leaves the system: NH3; Biomass; Butyrate; D-Lactate; Ethanol; Formate; L-Lactate; Propionate; CO2; Acetate; Succinate; (S,S)-2,3-Butanediol; H2S; Acetaldehyde; Choline; Acetoacetate; Formaldehyde; Fumarate; indol; Isovaleric acid.
Boundary reactions, boundary, closed by default: Nitrite; O2; Amylotriose; BIOT; Cytidine; Cytosine; D-Alanine; Deoxyguanosine; Deoxyinosine; Deoxyuridine; D-Serine; GLUM; Glycerol; GSH; Guanine; Homocysteine; L-Arginine; L-Inositol; L-Leucine; Ornithine; PPi; XAN; (R)-3-Hydroxybutanoate; 5'-Deoxyadenosine; BET; Calomide; Carnosine; Cbl; Citrate; Cys-Gly; Dulcose; Glycolaldehyde; Maltohexaose; Methanol; N-Acetyl-D-glucosamine; PM; Putrescine; Sorbitol; Spermidine; Taurine; Thiamin; TRHL; Oxidized glutathione; Adenine; Nicotinamide; 4-Hydroxybenzoate; D-Glutamate; N-Acetyl-D-mannosamine; Siroheme; Selenate; Menaquinone 7; 2-Demethylmenaquinone 8; Menaquinone 8; Ubiquinone-8; ABEE; Neu5Ac; Nicotinamide ribonucleotide; 1,2-Diacyl-sn-glycerol dioctadecanoyl; Cholesterol; L-Fucose; Arabinan; Amylose; Melitose; H2O2; Sulfite.